One subsystem of Alcanivorax-pacificus (paromita98/RECONSTRUCTION-OF-GENOME-SCALE-METABOLIC-MODEL), a genome-scale metabolic model of Isoalcanivorax pacificus: 9 reactions and 4 genes.

- 3 H2O + GTP => PPi + 3 H+ + Formate + 2,5-Diamino-6-(5'-phosphoribosylamino)-4-pyrimidineone in the cytosol. GTP 7,8-8,9-dihydrolase (diphosphate-forming) (EC 3.5.4.25), encoded by NZ_CP004387_1_3504761_3503655. KEGG R00425; MetaNetX MNXR100455.
- H2O + H+ + 2,5-Diamino-6-(5'-phosphoribosylamino)-4-pyrimidineone => NH3 + 5-Amino-6--5-phosphoribosylaminouracil in the cytosol. 2,5-Diamino-6-hydroxy-4-(5-phosphoribosylamino)-pyrimidine 2-aminohydrolase (EC 3.5.4.26), encoded by NZ_CP004387_1_3506559_3505501. KEGG R03459; MetaNetX MNXR97435.
- D-Ribulose5-phosphate => H+ + Formate + 3-4-dihydroxy-2-butanone4-phosphate in the cytosol. D-ribulose 5-phosphate formate-lyase (L-3,4-dihydroxybutan-2-one 4-phosphate-forming) (EC 4.1.99.12), encoded by NZ_CP004387_1_3504758_3503670. KEGG R07281; MetaNetX MNXR97178.
- 4--1-D-Ribitylamino-5-aminouracil + 3-4-dihydroxy-2-butanone4-phosphate <=> 2 H2O + Phosphate + H+ + 6-7-Dimethyl-8--1-D-ribityllumazine in the cytosol. 5-amino-6-(D-ribitylamino)uracil butanedionetransferase (EC 2.5.1.78), encoded by NZ_CP004387_1_3499142_3498684. KEGG R04457; MetaNetX MNXR97501.
- H+ + 2 6-7-Dimethyl-8--1-D-ribityllumazine => Riboflavin + 4--1-D-Ribitylamino-5-aminouracil in the cytosol. 6,7-Dimethyl-8-(1-D-ribityl)lumazine:6,7-dimethyl-8-(1-D-ribityl)lumazine 2,3-butanediyltransferase (EC 2.5.1.9), no gene assigned. KEGG R00066; MetaNetX MNXR103430.
- Riboflavin + ATP => H+ + ADP + FMN in the cytosol. ATP:riboflavin 5'-phosphotransferase (EC 2.7.1.26), no gene assigned. KEGG R00549; MetaNetX MNXR103429.
- ATP + FMN <=> PPi + FAD in the cytosol. ATP:FMN adenylyltransferase (EC 2.7.7.2), no gene assigned. KEGG R00161; MetaNetX MNXR95501.
- H2O + H+ + 2,5-diamino-6-ribitylamino-4(3H)-pyrimidinone 5'-phosphate => NH3 + 5-Amino-6--5-phosphoribitylaminouracil in the cytosol. 2,5-diamino-6-ribitylamino-4(3H)-pyrimidinone 5'-phosphate deaminase (EC 3.5.4.26), encoded by NZ_CP004387_1_3506559_3505501. KEGG R09377; MetaNetX MNXR112805.
- H2O + 5-Amino-6--5-phosphoribitylaminouracil => Phosphate + 4--1-D-Ribitylamino-5-aminouracil in the cytosol. pyrimidine phosphatase (EC 3.1.3.104), no gene assigned. KEGG R07280; MetaNetX MNXR96145.

Subsystem: flavin biosynthesis III (fungi)